Path2Models BMID000000141587: Glycolysis / Gluconeogenesis
Organism: Corynebacterium diphtheriae (strain BH8)
40 reactions and 61 genes.
The model assigns no subsystems; reactions are grouped by the KEGG pathway of their KEGG reaction, so a group may be only a fragment of its pathway. Arrows are two-way because the pipeline did not curate directions.

1. D-fructose-1,6-bisphosphate D-glyceraldehyde-3-phosphate-lyase (glycerone-phosphate-forming) (MNXR2184_i), EC 4.1.2.13
   D-fructofuranose 1,6-bisphosphate(4-) <=> D-glyceraldehyde 3-phosphate + glycerone phosphate  (intracellular)
   Genes: CDBH8_2054 or MetaCyc_GHAI_2108_MONOMER
   KEGG R01068, R01070

2. D-glyceraldehyde-3-phosphate:NAD+ oxidoreductase (phosphorylating) (MNXR2549_i), EC 1.2.1.12, 1.2.1.13, 1.2.1.59
   H(+) + NADH(2-) + 3-phosphonato-D-glyceroyl phosphate(4-) <=> D-glyceraldehyde 3-phosphate + NAD(+) + phosphate  (intracellular)
   Genes: CDBH8_0846 or CDBH8_1287
   KEGG R01061

3. D-glyceraldehyde-3-phosphate aldose-ketose-isomerase (MNXR5115_i), EC 5.3.1.1
   glycerone phosphate <=> D-glyceraldehyde 3-phosphate  (intracellular)
   Genes: CDBH8_1285 or MetaCyc_GHAI_1318_MONOMER
   KEGG R01015

4. D-glyceraldehyde-3-phosphate:NADP+ oxidoreductase (phosphorylating) (MNXR2550_i), EC 1.2.1.13, 1.2.1.59
   H(+) + 3-phosphonato-D-glyceroyl phosphate(4-) + NADPH <=> NADP(+) + D-glyceraldehyde 3-phosphate + phosphate  (intracellular)
   Genes: CDBH8_0846 or CDBH8_1287 or MetaCyc_GHAI_868_MONOMER or MetaCyc_GHAI_1320_MONOMER
   KEGG R01063

5. D-glyceraldehyde 3-phosphate:NADP+ oxidoreductase (MNXR6972_i), EC 1.2.1.9
   H2O + NADP(+) + D-glyceraldehyde 3-phosphate <=> 2 H(+) + 3-phospho-D-glycerate + NADPH  (intracellular)
   Genes: MetaCyc_GHAI_868_MONOMER or MetaCyc_GHAI_1320_MONOMER
   KEGG R01058

6. 2-Phospho-D-glycerate 2,3-phosphomutase (MNXR4195_i), EC 5.4.2.1, 5.4.2.4
   3-phospho-D-glycerate <=> 2-phospho-D-glycerate  (intracellular)
   Genes: CDBH8_0328 or CDBH8_1652 or CDBH8_1745 or CDBH8_2228 or MetaCyc_GHAI_341_MONOMER or MetaCyc_GHAI_362_MONOMER or MetaCyc_GHAI_1689_MONOMER or MetaCyc_GHAI_1785_MONOMER or MetaCyc_GHAI_2286_MONOMER
   KEGG R01518

7. 2-phospho-D-glycerate hydro-lyase (phosphoenolpyruvate-forming) (MNXR1898_i), EC 4.2.1.11
   H2O + phosphoenolpyruvate <=> 2-phospho-D-glycerate  (intracellular)
   Genes: CDBH8_0869 or MetaCyc_GHAI_892_MONOMER
   KEGG R00658

8. ATP:3-phospho-D-glycerate 1-phosphotransferase (MNXR4189_i), EC 2.7.2.3
   3-phosphonato-D-glyceroyl phosphate(4-) + ADP <=> 3-phospho-D-glycerate + ATP  (intracellular)
   Genes: CDBH8_1286 or MetaCyc_GHAI_1319_MONOMER
   KEGG R01512

9. Ethanol:NADP+ oxidoreductase (MNXR649_i), EC 1.1.1.1, 1.1.1.184, 1.1.1.191, 1.1.1.2, 1.1.1.21, 1.1.1.215, 1.1.1.263, 1.1.1.265, 1.1.1.283, 1.1.1.71, 1.1.1.72, 1.1.1.79, 1.1.1.91
   H(+) + NADPH + acetaldehyde <=> ethanol + NADP(+)  (intracellular)
   Genes: CDBH8_2075
   KEGG R00746

10. ethanol:NAD+ oxidoreductase (MNXR648_i), EC 1.1.1.1, 1.1.1.6, 1.1.1.71, 1.1.1.78
   H(+) + NADH(2-) + acetaldehyde <=> ethanol + NAD(+)  (intracellular)
   Genes: CDBH8_2075 or MetaCyc_GHAI_2129_MONOMER
   KEGG R00754

11. ethanol:cytochrome c oxidoreductase (MNXR59803_i), EC 1.1.2.8
   2 H(+) + 2 ferrocytochrome c + acetaldehyde <=> 2 ferricytochrome c + ethanol  (intracellular)
   Genes: CDBH8_2075
   KEGG R05198

12. ethanol:cytochrome c oxidoreductase (MNXR61040_i), EC 1.1.2.7
   2 H(+) + 2 a reduced cytochrome cL + acetaldehyde <=> ethanol + 2 Cytochrome cL  (intracellular)
   Genes: CDBH8_2075
   KEGG R09127

13. (S)-Lactate:NAD+ oxidoreductase (MNXR3215_i), EC 1.1.1.27
   H(+) + NADH(2-) + pyruvate <=> (S)-lactate + NAD(+)  (intracellular)
   Genes: CDBH8_0365 or CDBH8_2238 or MetaCyc_GHAI_378_MONOMER or MetaCyc_GHAI_2296_MONOMER
   KEGG R00703

14. enzyme N6-(dihydrolipoyl)lysine:NAD+ oxidoreductase (MNXR60456_i), EC 1.8.1.4
   H(+) + NADH(2-) + Enzyme N6-(lipoyl)lysine <=> dihydrolipoylprotein + NAD(+)  (intracellular)
   Genes: CDBH8_0308 or CDBH8_0603 or CDBH8_1625 or CDBH8_1661
   KEGG R07618

15. acetyl-CoA:enzyme N6-(dihydrolipoyl)lysine S-acetyltransferase (MNXR15075_i), EC 2.3.1.12
   dihydrolipoylprotein + acetyl-CoA(4-) <=> CoA + [Dihydrolipoyllysine-residue acetyltransferase] S-acetyldihydrolipoyllysine  (intracellular)
   Genes: CDBH8_0308 or CDBH8_0603 or CDBH8_1661
   KEGG R02569

16. R03270 (MNXR59470_i), EC 1.2.4.1
   H(+) + [Dihydrolipoyllysine-residue acetyltransferase] S-acetyldihydrolipoyllysine + Thiamine diphosphate <=> 2-Hydroxyethyl-ThPP + Enzyme N6-(lipoyl)lysine  (intracellular)
   Genes: CDBH8_1661 or CDBH8_0308 or CDBH8_0603
   KEGG R03270

17. pyruvate:thiamin diphosphate acetaldehydetransferase (decarboxylating) (MNXR59103_i), EC 1.2.4.1, 2.2.1.6, 4.1.1.1
   H(+) + H(+) + pyruvate + Thiamine diphosphate <=> CO(2) + 2-Hydroxyethyl-ThPP  (intracellular)
   Genes: CDBH8_1661 or CDBH8_1078 or CDBH8_1079 or CDBH8_0308 or CDBH8_0603 or MetaCyc_GHAI_1699_MONOMER or MetaCyc_GHAI_1970_MONOMER
   KEGG R00014

18. GTP:oxaloacetate carboxy-lyase (adding GTP;phosphoenolpyruvate-forming) (MNXR55831_i), EC 4.1.1.32
   H(+) + oxaloacetate + GTP <=> CO(2) + GDP(2-) + phosphoenolpyruvate  (intracellular)
   Genes: CDBH8_2151 or CDBH8_1105 or MetaCyc_GHAI_1132_MONOMER or MetaCyc_GHAI_2209_MONOMER
   KEGG R00431

19. ITP:oxaloacetate carboxy-lyase (adding ITP; phosphoenolpyruvate-forming) (MNXR57656_i), EC 4.1.1.32, 4.1.1.49
   H(+) + CO(2) + phosphoenolpyruvate + IDP <=> ITP(3-) + oxaloacetate  (intracellular)
   Genes: CDBH8_2151 or CDBH8_1105
   KEGG R00726

20. ATP:oxaloacetate carboxy-lyase (transphosphorylating;phosphoenolpyruvate-forming) (MNXR4383_i), EC 4.1.1.49
   CO(2) + ADP + phosphoenolpyruvate <=> ATP + oxaloacetate  (intracellular)
   Genes: CDBH8_1105 or CDBH8_2151 or MetaCyc_GHAI_1132_MONOMER or MetaCyc_GHAI_2209_MONOMER
   KEGG R00341

21. pyruvate:ferredoxin 2-oxidoreductase (CoA-acetylating) (MNXR56605_i), EC 1.2.7.-, 1.2.7.1
   H(+) + CO(2) + reduced ferredoxin + acetyl-CoA(4-) <=> CoA + oxidized ferredoxin + pyruvate  (intracellular)
   Genes: CDBH8_0308 or CDBH8_0321 or CDBH8_0603 or CDBH8_1661
   KEGG R01196

22. ATP:pyruvate 2-O-phosphotransferase (MNXR4545_i), EC 2.7.1.40
   pyruvate + ATP <=> H(+) + ADP + phosphoenolpyruvate  (intracellular)
   Genes: CDBH8_1540 or CDBH8_1755 or MetaCyc_GHAI_1577_MONOMER
   KEGG R00200

23. Acetaldehyde:NAD+ oxidoreductase (MNXR657_i), EC 1.17.1.4, 1.2.1.18, 1.2.1.19, 1.2.1.21, 1.2.1.22, 1.2.1.24, 1.2.1.28, 1.2.1.3, 1.2.1.31, 1.2.1.32, 1.2.1.36, 1.2.1.39, 1.2.1.41, 1.2.1.46, 1.2.1.47, 1.2.1.48, 1.2.1.5, 1.2.1.69, 1.2.1.8, 1.5.1.12
   H2O + acetaldehyde + NAD(+) <=> 2 H(+) + NADH(2-) + acetate  (intracellular)
   Genes: MetaCyc_GHAI_2130_MONOMER or MetaCyc_GHAI_2387_MONOMER
   KEGG R00710

24. Acetate:CoA ligase (AMP-forming) (MNXR453_i), EC 6.2.1.1
   diphosphate(3-) + AMP + acetyl-CoA(4-) <=> CoA + acetate + ATP  (intracellular)
   Genes: MetaCyc_GHAI_338_MONOMER
   KEGG R00235

25. Acetaldehyde:NADP+ oxidoreductase (MNXR658_i), EC 1.2.1.3, 1.2.1.4, 1.2.1.5
   H2O + NADP(+) + acetaldehyde <=> 2 H(+) + acetate + NADPH  (intracellular)
   KEGG R00711

26. ATP:D-fructose-6-phosphate 1-phosphotransferase (MNXR39694_i), EC 2.7.1.11
   H(+) + D-fructofuranose 1,6-bisphosphate(4-) + ADP <=> ATP + beta-D-fructofuranose 6-phosphate(2-)  (intracellular)
   Genes: CDBH8_1067 or CDBH8_0889 or MetaCyc_GHAI_1091_MONOMER or MetaCyc_GHAI_1465_MONOMER
   KEGG R00756, R04779

27. D-Fructose-1,6-bisphosphate 1-phosphohydrolase (MNXR39683_i), EC 3.1.3.11
   H2O + D-fructofuranose 1,6-bisphosphate(4-) <=> beta-D-fructofuranose 6-phosphate(2-) + phosphate  (intracellular)
   Genes: CDBH8_0889 or CDBH8_1067 or MetaCyc_GHAI_913_MONOMER
   KEGG R00762, R04780

28. alpha-D-Glucose 6-phosphate ketol-isomerase (MNXR35757_i), EC 5.3.1.9
   beta-D-fructofuranose 6-phosphate(2-) <=> alpha-D-glucose 6-phosphate(2-)  (intracellular)
   Genes: CDBH8_0789 or MetaCyc_GHAI_811_MONOMER
   KEGG R02740

29. alpha-D-Glucose 1-phosphate 1,6-phosphomutase (MNXR34277_i), EC 5.4.2.10, 5.4.2.2, 5.4.2.5, 5.4.2.6, 5.4.2.8
   alpha-D-glucose 6-phosphate(2-) <=> alpha-D-glucose 1-phosphate(2-)  (intracellular)
   Genes: CDBH8_1846 or MetaCyc_GHAI_1893_MONOMER
   KEGG R00959

30. alpha-D-Glucose 6-phosphate ketol-isomerase (MNXR6501_i), EC 5.1.3.15, 5.3.1.9
   alpha-D-glucose 6-phosphate(2-) <=> beta-D-glucose 6-phosphate(2-)  (intracellular)
   Genes: CDBH8_0789 or CDBH8_2340
   KEGG R02739

31. D-glucose-6-phosphate aldose-ketose-isomerase (MNXR31472_i), EC 5.3.1.9
   beta-D-fructofuranose 6-phosphate(2-) <=> beta-D-glucose 6-phosphate(2-)  (intracellular)
   Genes: CDBH8_0789 or MetaCyc_GHAI_811_MONOMER
   KEGG R00771, R03321

32. ATP:beta-D-glucose 6-phosphotransferase (MNXR5673_i), EC 2.7.1.1, 2.7.1.2
   H(+) + beta-D-glucose 6-phosphate(2-) + ADP <=> beta-D-glucose + ATP  (intracellular)
   Genes: CDBH8_0471 or CDBH8_1605 or CDBH8_1399 or MetaCyc_GHAI_1642_MONOMER
   KEGG R01600

33. Polyphosphate:D-glucose 6-phosphotransferase (MNXR14975_i), EC 2.7.1.63
   beta-D-glucose + an oligophosphate <=> an oligophosphate + beta-D-glucose 6-phosphate(2-)  (intracellular)
   Genes: CDBH8_1399 or CDBH8_0471 or CDBH8_1605
   KEGG R02187

34. Polyphosphate:D-glucose 6-phosphotransferase (MNXR14977_i), EC 2.7.1.63
   an oligophosphate + alpha-D-glucose <=> an oligophosphate + alpha-D-glucose 6-phosphate(2-)  (intracellular)
   Genes: CDBH8_1399 or CDBH8_0471 or CDBH8_1605
   KEGG R02189

35. ATP:alpha-D-glucose 6-phosphotransferase (MNXR14890_i), EC 2.7.1.1, 2.7.1.2
   H(+) + alpha-D-glucose 6-phosphate(2-) + ADP <=> ATP + alpha-D-glucose  (intracellular)
   Genes: CDBH8_0471 or CDBH8_1605 or CDBH8_1399
   KEGG R01786

36. alpha-D-Glucose 6-phosphate phosphohydrolase (MNXR14892_i), EC 3.1.3.9
   H2O + alpha-D-glucose 6-phosphate(2-) <=> phosphate + alpha-D-glucose  (intracellular)
   Genes: CDBH8_0471 or CDBH8_1399 or CDBH8_1605
   KEGG R01788

37. ADP:D-glucose 6-phosphotransferase (MNXR18584_i), EC 2.7.1.147
   H(+) + AMP + alpha-D-glucose 6-phosphate(2-) <=> ADP + alpha-D-glucose  (intracellular)
   Genes: CDBH8_0471 or CDBH8_1399 or CDBH8_1605
   KEGG R09085

38. D-glucose 1-epimerase (MNXR6549_i), EC 5.1.3.3
   beta-D-glucose <=> alpha-D-glucose  (intracellular)
   Genes: MetaCyc_GHAI_1006_MONOMER
   KEGG R01602

39. ADP:D-glucose 6-phosphotransferase (MNXR18585_i), EC 2.7.1.147
   H(+) + AMP + beta-D-glucose 6-phosphate(2-) <=> beta-D-glucose + ADP  (intracellular)
   Genes: CDBH8_0471 or CDBH8_1399 or CDBH8_1605
   KEGG R09086

40. ADP:D-fructose-6-phosphate 1-phosphotransferase (MNXR39702_i), EC 2.7.1.146
   H(+) + AMP + D-fructofuranose 1,6-bisphosphate(4-) <=> ADP + beta-D-fructofuranose 6-phosphate(2-)  (intracellular)
   Genes: CDBH8_0889 or CDBH8_1067
   KEGG R05805, R09084

Genes: CDBH8_2054, MetaCyc_GHAI_2108_MONOMER, CDBH8_2075, MetaCyc_GHAI_2129_MONOMER, CDBH8_1661, CDBH8_1078, CDBH8_1079, CDBH8_0308, CDBH8_0603, MetaCyc_GHAI_1699_MONOMER, MetaCyc_GHAI_1970_MONOMER, CDBH8_0365, CDBH8_2238, MetaCyc_GHAI_378_MONOMER, MetaCyc_GHAI_2296_MONOMER, CDBH8_1540, CDBH8_1755, MetaCyc_GHAI_1577_MONOMER, CDBH8_0869, MetaCyc_GHAI_892_MONOMER, CDBH8_0328, CDBH8_1652, CDBH8_1745, CDBH8_2228, MetaCyc_GHAI_341_MONOMER, MetaCyc_GHAI_362_MONOMER, MetaCyc_GHAI_1689_MONOMER, MetaCyc_GHAI_1785_MONOMER, MetaCyc_GHAI_2286_MONOMER, CDBH8_0846, CDBH8_1287, CDBH8_1285, MetaCyc_GHAI_1318_MONOMER, CDBH8_1067, CDBH8_0889, MetaCyc_GHAI_1091_MONOMER, MetaCyc_GHAI_1465_MONOMER, MetaCyc_GHAI_913_MONOMER, CDBH8_0789, MetaCyc_GHAI_811_MONOMER, CDBH8_1846, MetaCyc_GHAI_1893_MONOMER, CDBH8_0471, CDBH8_1605, CDBH8_1399, MetaCyc_GHAI_1642_MONOMER, CDBH8_2340, CDBH8_1625, CDBH8_1286, MetaCyc_GHAI_1319_MONOMER, CDBH8_2151, CDBH8_1105, MetaCyc_GHAI_1132_MONOMER, MetaCyc_GHAI_2209_MONOMER, MetaCyc_GHAI_868_MONOMER, MetaCyc_GHAI_1320_MONOMER, CDBH8_0321, MetaCyc_GHAI_1006_MONOMER, MetaCyc_GHAI_2130_MONOMER, MetaCyc_GHAI_2387_MONOMER, MetaCyc_GHAI_338_MONOMER